metaCycRxns (SysBioChalmers/RAVEN): botryococcenes and methylated squalene biosynthesis
Organism: an organism or community that the file does not name
9 reactions.

1. Farnesyl-diphosphate:farnesyl-diphosphate farnesyltransferase, EC 2.5.1.103
   2 Farnesyldiphosphate -> Presqualene diphosphate + PPi
   Evidence: PMID 12426357, 16020541, 16269684

2. RXN-13291, EC 1.3.1.97
   Presqualene diphosphate + NADPH + H+ -> C30 botryococcene + NADP + PPi

3. botryococcene c-methyltransferase
   C30 botryococcene + S-Adenosyl-L-methionine -> S-Adenosyl-homocysteine + 20-methyl-21,22-didehydro-20,21-dihydrobotryococcene + H+

4. showacene c-methyltransferase
   20-methyl-21,22-didehydro-20,21-dihydrobotryococcene + S-Adenosyl-L-methionine -> S-Adenosyl-homocysteine + 3,20-dimethyl-1,2,21,22-tetradehydro-2,3,20,21-tetrahydrobotryococcene + H+

5. unknown reaction
   3,20-dimethyl-1,2,21,22-tetradehydro-2,3,20,21-tetrahydrobotryococcene + S-Adenosyl-L-methionine -> S-Adenosyl-homocysteine + C33 botryococcene + H+

6. unknown reaction
   C33 botryococcene + S-Adenosyl-L-methionine -> S-Adenosyl-homocysteine + C34-Botryococcenes + H+

7. Presqualene diphosphate:farnesyl-diphosphate farnesyltransferase, EC 1.3.1.96
   Presqualene diphosphate + NADPH + H+ -> NADP + PPi + Supraene

8. squalene methyltransferase
   S-Adenosyl-L-methionine + Supraene -> S-Adenosyl-homocysteine + 3-methyl-1,2-didehydro-2,3-dihydrosqualene + H+

9. methylsqualene methyltransferase
   3-methyl-1,2-didehydro-2,3-dihydrosqualene + S-Adenosyl-L-methionine -> S-Adenosyl-homocysteine + 3,22-dimethyl-1,2,23,24-tetradehydro-2,3,22,23-tetrahydrosqualene + H+